m9-EX_rib__D_e:8.33-EX_cytd_e:15.0Context_Model (extrevaro/e-merlin): Threonine and Lysine Metabolism
Organism: Escherichia coli str. K-12 substr. MG1655
15 reactions and 17 genes.
The model file names no subsystems; reactions are grouped by the subsystem or pathway that their identifiers have in BiGG, VMH, KEGG or MetaCyc, so a group may be only a fragment of its pathway.

1. Aspartate kinase, EC 2.7.2.4
   L-Aspartate + ATP C10H12N5O13P3 <=> ADP C10H12N5O10P2 + 4-Phospho-L-aspartate  (cytosol)
   Genes: thrA [b0002] or metL [b3940] or lysC [b4024]

2. Aspartate-semialdehyde dehydrogenase, EC 1.2.1.11
   L-Aspartate 4-semialdehyde + NADP+ + Phosphate <=> 4-Phospho-L-aspartate + H+ + NADPH  (cytosol)
   Genes: asd [b3433]

3. Aminopropanol dehydrogenase reversible, EC 1.1.1.75, 2.3.1.37
   Aminoacetone + H+ + NADH <=> 1-Aminopropan-2-ol + NAD+  (cytosol)
   Genes: gldA [b3945]

4. Homoserine dehydrogenase (NADPH), EC 1.1.1.3
   L-Homoserine + NADP+ <=> L-Aspartate 4-semialdehyde + H+ + NADPH  (cytosol)
   Genes: thrA [b0002] or metL [b3940]

5. Dihydrodipicolinate synthase
   L-Aspartate 4-semialdehyde + Pyruvate => 2,3-Dihydrodipicolinate + H+ + 2 H2O  (cytosol)
   Genes: dapA [b2478]

6. Dihydrodipicolinate reductase (NADPH), EC 1.3.1.26
   2,3-Dihydrodipicolinate + H+ + NADPH => NADP+ + 2,3,4,5-Tetrahydrodipicolinate  (cytosol)
   Genes: dapB [b0031]

7. Tetrahydrodipicolinate succinylase, EC 2.3.1.117
   H2O + 2,3,4,5-Tetrahydrodipicolinate + Succinyl-CoA => CoA + N-Succinyl-2-L-amino-6-oxoheptanedioate  (cytosol)
   Genes: dapD [b0166]

8. Succinyldiaminopimelate transaminase, EC 2.6.1.17
   2-Oxoglutarate + N-Succinyl-LL-2,6-diaminoheptanedioate <=> L-Glutamate + N-Succinyl-2-L-amino-6-oxoheptanedioate  (cytosol)
   Genes: argD [b3359]

9. Homoserine kinase, EC 2.7.1.39
   ATP C10H12N5O13P3 + L-Homoserine => ADP C10H12N5O10P2 + H+ + O-Phospho-L-homoserine  (cytosol)
   Genes: thrB [b0003]

10. Threonine synthase, EC 4.2.3.1
   H2O + O-Phospho-L-homoserine => Phosphate + L-Threonine  (cytosol)
   Genes: thrC [b0004]

11. Succinyl-diaminopimelate desuccinylase, EC 3.5.1.18
   H2O + N-Succinyl-LL-2,6-diaminoheptanedioate => LL-2,6-Diaminoheptanedioate + Succinate  (cytosol)
   Genes: dapE [b2472]

12. Diaminopimelate epimerase, EC 5.1.1.7
   LL-2,6-Diaminoheptanedioate <=> Meso-2,6-Diaminoheptanedioate  (cytosol)
   Genes: dapF [b3809]

13. Diaminopimelate decarboxylase, EC 4.1.1.20
   Meso-2,6-Diaminoheptanedioate + H+ => CO2 + L-Lysine  (cytosol)
   Genes: lysA [b2838]

14. Lysine decarboxylase, EC 4.1.1.18
   L-Lysine + H+ => 1,5-Diaminopentane + CO2  (cytosol)
   Genes: ldcC [b0186] or cadA [b4131]

15. Phospho-L-threonine phosphatase (periplasmic), EC 3.1.3
   H2O + L-Threonine O-3-phosphate => L-Threonine + Phosphate  (periplasm)
   Genes: aphA [b4055]

Genes: thrA, metL, lysC, gldA, lysA, dapF, dapB, dapA, asd, thrB, ldcC, cadA, dapE, argD, aphA, thrC, dapD